One subsystem of 338188.169 (emmamglass/ProbioticsAndWomensHealth), a genome-scale metabolic model of Bacteroides finegoldii: 14 reactions and 17 genes.
The model file names no subsystems; reactions are grouped by the subsystem or pathway that their identifiers have in BiGG, VMH, KEGG or MetaCyc, so a group may be only a fragment of its pathway.
The model names genes by KEGG entries, such as bxy:BXY_30280. These are probably homologs, not this organism's own genes.

reaction | equation | compartment | EC | gene rule | PMID
Rxnbwi-19.X | ATP + NAD <-> NADP + ADP + H+ | cytosol | 2.7.1.23 | bxy:BXY_30280 or ase:ACPL_6857 | -
NAD diphosphatase | H2O + NAD -> AMP + 2 H+ + Nicotinamide ribonucleotide | cytosol | 3.6.1.22, 3.6.1.9 | bxy:BXY_45640 or pmuc:ING2E5A_2393 | -
Nicotinamide ribonucleotide phosphohydrolase | Nicotinamide ribonucleotide + H2O <-> N-Ribosylnicotinamide + Phosphate | cytosol | 3.1.3.5 | dun:FDZ78_08885 or bxy:BXY_10430 or bvu:BVU_2605 or bxy:BXY_17330 or bcae:A4V03_01920 | -
N-Ribosylnicotinamide:orthophosphate ribosyltransferase | Phosphate + N-Ribosylnicotinamide <-> Nicotinamide + H+ + Ribose 1-phosphate | cytosol | 2.4.2.1 | bcac:CGC64_17335 | -
Nicotinate D-ribonucleoside:orthophosphate ribosyltransferase | Nicotinate D-ribonucleoside + Phosphate <-> H+ + Niacin + Ribose 1-phosphate | cytosol | 2.4.2.1 | bcac:CGC64_17335 | -
Nicotinate Phosphoribosyltransferase | PPi + Nicotinate ribonucleotide <-> PRPP + Niacin | cytosol | 2.4.2.11 | boa:Bovatus_01936 | -
Atp:Nicotinamide-Nucleotide Adenylyltransferase, Nucleus | ATP + Nicotinamide ribonucleotide <-> NAD + PPi | cytosol | 2.7.7.1, 2.7.7.18 | bcae:A4V03_13040 or gdj:Gdia_1083 | -
Nicotinamide-D-ribonucleotide amidohydrolase | H2O + Nicotinamide ribonucleotide <-> NH3 + Nicotinate ribonucleotide | cytosol | 3.5.1.42 | boa:Bovatus_00722 | -
Nicotinate D-ribonucleotide phosphohydrolase | H2O + Nicotinate ribonucleotide -> Nicotinate D-ribonucleoside + Phosphate | cytosol | 3.1.3.5 | dun:FDZ78_08885 or bxy:BXY_10430 or bvu:BVU_2605 or bxy:BXY_17330 or bcae:A4V03_01920 | -
Deamino-NAD+ nucleotidohydrolase | Deamido-NAD + H2O <-> AMP + 2 H+ + Nicotinate ribonucleotide | cytosol | 3.6.1.22, 3.6.1.9 | bxy:BXY_45640 or pmuc:ING2E5A_2393 | -
Atp:Nicotinamide-Nucleotide Adenylyltransferase, Nucleus | ATP + Nicotinate ribonucleotide -> PPi + Deamido-NAD | cytosol | 2.7.7.1, 2.7.7.18 | bcae:A4V03_13040 or gdj:Gdia_1083 | -
Nad(+) Synthase (Glutamine-Hydrolysing) | H2O + ATP + L-Glutamine + Deamido-NAD -> NAD + PPi + AMP + L-Glutamate + 2 H+ | cytosol | 6.3.5.1 | bcac:CGC64_09940 | -
L-Aspartate Oxidase | O2 + L-Aspartate -> H2O2 + Iminoaspartate | cytosol | 1.4.3.16 | bsa:Bacsa_2424 | -
Quinolinate Synthase | Iminoaspartate + Glycerone-phosphate -> 2 H2O + Phosphate + H+ + Quinolinate | cytosol | 2.5.1.72 | bxy:BXY_22620 | -

Genes: dun:FDZ78_08885, bxy:BXY_10430, bvu:BVU_2605, bxy:BXY_17330, bcae:A4V03_01920, bcac:CGC64_17335, bxy:BXY_30280, ase:ACPL_6857, boa:Bovatus_01936, bxy:BXY_45640, pmuc:ING2E5A_2393, bxy:BXY_22620, bsa:Bacsa_2424, bcae:A4V03_13040, gdj:Gdia_1083, bcac:CGC64_09940, boa:Bovatus_00722

Subsystem: Nicotinate and nicotinamide metabolism